Reactions with no subsystem in Homo sapiens (part 26 of 33)
Subsystem of MCF7_ecModel_deletions_AcCoA (SysBioChalmers/EnzymeConstrained_humanModels), a genome-scale metabolic model of Homo sapiens. It holds 8118 reactions and 1753 genes.

reaction | equation | compartment | EC | gene rule | PMID
(No6) | 0.000102881 prot_Q9NXB9 [extracellular] + pmet_HMR_2423 [cytosol] => 3-oxoeicosa-cis,cis-11,14-dienoyl-CoA [cytosol] + CO2 [cytosol] + CoA [cytosol] | several | - | ELOVL2 | -
(No6) | 0.000102881 prot_Q9NXB9 [extracellular] + pmet_HMR_2433 [cytosol] => 3-oxodocasa-cis,cis-13,16-dienoyl-CoA [cytosol] + CO2 [cytosol] + CoA [cytosol] | several | - | ELOVL2 | -
(No15) | 1.85185e-05 prot_Q9NXB9 [extracellular] + pmet_HMR_0158 [mitochondria] => butyryl-CoA [cytosol] + L-carnitine [mitochondria] | several | - | ELOVL2 | -
(reversible) (No15) | 1.85185e-05 prot_Q9NXB9 [extracellular] + pmet_HMR_0158_REV [cytosol] => butyryl-CoA [mitochondria] + L-carnitine [cytosol] | several | - | ELOVL2 | -
draw_prot_Q9NXE4 | 93.351 prot_pool => prot_Q9NXE4 | extracellular | - | SMPD4 | -
(No2) | pmet_HMR_0795 [cytosol] + 6.19302e-07 prot_Q9NXE4 [extracellular] => ceramide pool [cytosol] + phosphocholine [cytosol] | several | - | SMPD4 | -
(No2) | 6.19302e-07 prot_Q9NXE4 [extracellular] + pmet_HMR_8246 [cytosol] => phosphocholine [cytosol] + sphingosine [cytosol] | several | - | SMPD4 | -
draw_prot_Q9NXL9 | 127.312 prot_pool => prot_Q9NXL9 | extracellular | - | MCM9 | -
(No52) | pmet_HMR_6916 [mitochondria] + 8.16993e-06 prot_Q9NXL9 [extracellular] => ATP [mitochondria] + 4 H+ [mitochondria] + H2O [mitochondria] | several | - | MCM9 | -
draw_prot_Q9NXR7 | 43.5512 prot_pool => prot_Q9NXR7 | extracellular | - | BABAM2 | -
(No1) | pmet_HMR_8074 [cytosol] + 2.83447e-05 prot_Q9NXR7 [extracellular] => 2-deoxy-D-ribose-5-phosphate [cytosol] + ADP [cytosol] | several | - | BABAM2 | -
draw_prot_Q9NXZ2 | 72.8435 prot_pool => prot_Q9NXZ2 | extracellular | - | DDX43 | -
(No24) | pmet_HMR_6916 [mitochondria] + 1.25125e-05 prot_Q9NXZ2 [extracellular] => ATP [mitochondria] + 4 H+ [mitochondria] + H2O [mitochondria] | several | - | DDX43 | -
draw_prot_Q9NY93 | 61.5891 prot_pool => prot_Q9NY93 | extracellular | - | DDX56 | -
(No79) | pmet_HMR_6916 [mitochondria] + 1.25125e-05 prot_Q9NY93 [extracellular] => ATP [mitochondria] + 4 H+ [mitochondria] + H2O [mitochondria] | several | - | DDX56 | -
draw_prot_Q9NY97 | 46.0215 prot_pool => prot_Q9NY97 | extracellular | - | B3GNT2 | -
(No23) | pmet_HMR_0926 [cytosol] + 0.00156937 prot_Q9NY97 [extracellular] => LacCer pool [cytosol] + UDP [cytosol] | several | - | B3GNT2 | -
draw_prot_Q9NYA1 | 42.5174 prot_pool => prot_Q9NYA1 | extracellular | - | SPHK1 | -
(No3) | pmet_HMR_0744 [cytosol] + 0.00650533 prot_Q9NYA1 [extracellular] => ADP [cytosol] + sphinganine-1-phosphate [cytosol] | several | - | SPHK1 | -
(No3) | 0.00650533 prot_Q9NYA1 [extracellular] + pmet_HMR_0773 [cytosol] => ADP [cytosol] + sphingosine-1-phosphate [cytosol] | several | - | SPHK1 | -
draw_prot_Q9NYL2 | 91.1542 prot_pool => prot_Q9NYL2 | extracellular | - | MAP3K20 | -
(No56) | pmet_HMR_9577 [cytosol] + 0.00106838 prot_Q9NYL2 [extracellular] => ADP [cytosol] + phosphoprotein [cytosol] | several | - | MAP3K20 | -
draw_prot_Q9NYP7 | 35.293 prot_pool => prot_Q9NYP7 | extracellular | - | ELOVL5 | -
(No1) | pmet_HMR_5338 [cytosol] + 7.21501e-06 prot_Q9NYP7 [extracellular] => CoA [cytosol] + N-acetyl-S-[2-carboxy-1-(1H-imidazol-4-yl)ethyl]-L-cysteine [cytosol] | several | - | ELOVL5 | -
(No1) | 0.000102881 prot_Q9NYP7 [extracellular] + pmet_HMR_2305 [cytosol] => 3-oxo-11-cis-eicosenoyl-CoA [cytosol] + CO2 [cytosol] + CoA [cytosol] | several | - | ELOVL5 | -
(No1) | 0.000102881 prot_Q9NYP7 [extracellular] + pmet_HMR_2315 [cytosol] => 3-oxo-13cis-docosenoyl-CoA [cytosol] + CO2 [cytosol] + CoA [cytosol] | several | - | ELOVL5 | -
(No1) | 0.000102881 prot_Q9NYP7 [extracellular] + pmet_HMR_2324 [cytosol] => 3-oxo-cis-15-tetracosaenoyl-CoA [cytosol] + CO2 [cytosol] + CoA [cytosol] | several | - | ELOVL5 | -
(No1) | 0.000102881 prot_Q9NYP7 [extracellular] + pmet_HMR_2332 [cytosol] => 3-oxo-hexacosenoyl-CoA [cytosol] + CO2 [cytosol] + CoA [cytosol] | several | - | ELOVL5 | -
(No1) | 0.000102881 prot_Q9NYP7 [extracellular] + pmet_HMR_2342 [cytosol] => 3-oxo-13-cis-eicosenoyl-CoA [cytosol] + CO2 [cytosol] + CoA [cytosol] | several | - | ELOVL5 | -
(No1) | 0.000102881 prot_Q9NYP7 [extracellular] + pmet_HMR_2347 [cytosol] => 3-oxo-9-cis-eicosenoyl-CoA [cytosol] + CO2 [cytosol] + CoA [cytosol] | several | - | ELOVL5 | -
(No1) | 0.000102881 prot_Q9NYP7 [extracellular] + pmet_HMR_2353 [cytosol] => 3-oxo-11cis-docosenoyl-CoA [cytosol] + CO2 [cytosol] + CoA [cytosol] | several | - | ELOVL5 | -
(No1) | 0.000102881 prot_Q9NYP7 [extracellular] + pmet_HMR_2361 [cytosol] => 3-oxo-eicosadienoyl-CoA [cytosol] + CO2 [cytosol] + CoA [cytosol] | several | - | ELOVL5 | -
(No1) | 0.000102881 prot_Q9NYP7 [extracellular] + pmet_HMR_2190 [cytosol] => 3-oxooctadecanoyl-CoA [cytosol] + CO2 [cytosol] + CoA [cytosol] | several | - | ELOVL5 | -
(No1) | 0.000102881 prot_Q9NYP7 [extracellular] + pmet_HMR_2201 [cytosol] => 3-oxoeicosanoyl-CoA [cytosol] + CO2 [cytosol] + CoA [cytosol] | several | - | ELOVL5 | -
(No1) | 0.000102881 prot_Q9NYP7 [extracellular] + pmet_HMR_2205 [cytosol] => 3-oxodocosanoyl-CoA [cytosol] + CO2 [cytosol] + CoA [cytosol] | several | - | ELOVL5 | -
(No1) | 0.000102881 prot_Q9NYP7 [extracellular] + pmet_HMR_2211 [cytosol] => 3-oxotetracosanoyl-CoA [cytosol] + CO2 [cytosol] + CoA [cytosol] | several | - | ELOVL5 | -
(No1) | 0.000102881 prot_Q9NYP7 [extracellular] + pmet_HMR_2215 [cytosol] => 3-oxohexacosanoyl-CoA [cytosol] + CO2 [cytosol] + CoA [cytosol] | several | - | ELOVL5 | -
(No1) | 0.000102881 prot_Q9NYP7 [extracellular] + pmet_HMR_2259 [cytosol] => 3-oxononadecanoyl-CoA [cytosol] + CO2 [cytosol] + CoA [cytosol] | several | - | ELOVL5 | -
(No1) | 0.000102881 prot_Q9NYP7 [extracellular] + pmet_HMR_2263 [cytosol] => 3-oxoheneicosanoyl-CoA [cytosol] + CO2 [cytosol] + CoA [cytosol] | several | - | ELOVL5 | -
(No1) | 0.000102881 prot_Q9NYP7 [extracellular] + pmet_HMR_2267 [cytosol] => 3-oxotricosanoyl-CoA [cytosol] + CO2 [cytosol] + CoA [cytosol] | several | - | ELOVL5 | -
(No1) | 0.000102881 prot_Q9NYP7 [extracellular] + pmet_HMR_2475 [cytosol] => 3-keto-eicosa-8,11,14,17-all-cis-tetraenoyl-CoA [cytosol] + CO2 [cytosol] + CoA [cytosol] | several | - | ELOVL5 | -
(No1) | 0.000102881 prot_Q9NYP7 [extracellular] + pmet_HMR_2486 [cytosol] => 3-oxo-docosa-7,10,13,16,19-all-cis-pentaenoyl-CoA [cytosol] + CO2 [cytosol] + CoA [cytosol] | several | - | ELOVL5 | -
(No1) | 0.000102881 prot_Q9NYP7 [extracellular] + pmet_HMR_2497 [cytosol] => 3-oxo-tetracosa-9,12,15,18,21-all-cis-pentaenoyl-CoA [cytosol] + CO2 [cytosol] + CoA [cytosol] | several | - | ELOVL5 | -
(No1) | 0.000102881 prot_Q9NYP7 [extracellular] + pmet_HMR_2515 [cytosol] => 3-oxo-docosa-10,13,16,19-all-cis-tetraenoyl-CoA [cytosol] + CO2 [cytosol] + CoA [cytosol] | several | - | ELOVL5 | -
(No1) | 0.000102881 prot_Q9NYP7 [extracellular] + pmet_HMR_2522 [cytosol] => 3-oxo-tetracosa-12,15,18,21-all-cis-tetraenoyl-CoA [cytosol] + CO2 [cytosol] + CoA [cytosol] | several | - | ELOVL5 | -
(No1) | 0.000102881 prot_Q9NYP7 [extracellular] + pmet_HMR_2530 [cytosol] => 3-oxoeicosa-cis,cis,cis-11,14,17-trienoyl-CoA [cytosol] + CO2 [cytosol] + CoA [cytosol] | several | - | ELOVL5 | -
(No1) | 0.000102881 prot_Q9NYP7 [extracellular] + pmet_HMR_2540 [cytosol] => 3-oxo-docosa-13,16,19-all-cis-trienoyl-CoA [cytosol] + CO2 [cytosol] + CoA [cytosol] | several | - | ELOVL5 | -
(No1) | 0.000102881 prot_Q9NYP7 [extracellular] + pmet_HMR_2371 [cytosol] => 3-oxo-dihomo-gamma-linolenoyl-CoA [cytosol] + CO2 [cytosol] + CoA [cytosol] | several | - | ELOVL5 | -
(No1) | 0.000102881 prot_Q9NYP7 [extracellular] + pmet_HMR_2395 [cytosol] => 3-oxo-tetracosa-9,12,15,18-all-cis-tetraenoyl-CoA [cytosol] + CO2 [cytosol] + CoA [cytosol] | several | - | ELOVL5 | -
(No1) | 0.000102881 prot_Q9NYP7 [extracellular] + pmet_HMR_2415 [cytosol] => 3-oxo-docosa-cis,cis,cis-10,13,16-trienoyl-CoA [cytosol] + CO2 [cytosol] + CoA [cytosol] | several | - | ELOVL5 | -
(No1) | 0.000102881 prot_Q9NYP7 [extracellular] + pmet_HMR_2423 [cytosol] => 3-oxoeicosa-cis,cis-11,14-dienoyl-CoA [cytosol] + CO2 [cytosol] + CoA [cytosol] | several | - | ELOVL5 | -
(No1) | 0.000102881 prot_Q9NYP7 [extracellular] + pmet_HMR_2433 [cytosol] => 3-oxodocasa-cis,cis-13,16-dienoyl-CoA [cytosol] + CO2 [cytosol] + CoA [cytosol] | several | - | ELOVL5 | -
(No1) | 1.85185e-05 prot_Q9NYP7 [extracellular] + pmet_HMR_0158 [mitochondria] => butyryl-CoA [cytosol] + L-carnitine [mitochondria] | several | - | ELOVL5 | -
(reversible) (No1) | 1.85185e-05 prot_Q9NYP7 [extracellular] + pmet_HMR_0158_REV [cytosol] => butyryl-CoA [mitochondria] + L-carnitine [cytosol] | several | - | ELOVL5 | -
draw_prot_Q9NYU1 | 174.733 prot_pool => prot_Q9NYU1 | extracellular | - | UGGT2 | -
(No7) | pmet_HMR_0926 [cytosol] + 5.46162e-08 prot_Q9NYU1 [extracellular] => LacCer pool [cytosol] + UDP [cytosol] | several | - | UGGT2 | -
draw_prot_Q9NYU2 | 177.188 prot_pool => prot_Q9NYU2 | extracellular | - | UGGT1 | -
(No13) | pmet_HMR_0926 [cytosol] + 5.46162e-08 prot_Q9NYU2 [extracellular] => LacCer pool [cytosol] + UDP [cytosol] | several | - | UGGT1 | -
draw_prot_Q9NYV4 | 164.154 prot_pool => prot_Q9NYV4 | extracellular | - | CDK12 | -
(No225) | pmet_HMR_9577 [cytosol] + 0.000992063 prot_Q9NYV4 [extracellular] => ADP [cytosol] + phosphoprotein [cytosol] | several | - | CDK12 | -
draw_prot_Q9NYY3 | 78.2359 prot_pool => prot_Q9NYY3 | extracellular | - | PLK2 | -
(No176) | pmet_HMR_9577 [cytosol] + 0.0200417 prot_Q9NYY3 [extracellular] => ADP [cytosol] + phosphoprotein [cytosol] | several | - | PLK2 | -
draw_prot_Q9NZ01 | 36.034 prot_pool => prot_Q9NZ01 | extracellular | - | TECR | -
draw_prot_Q9NZ71 | 133.682 prot_pool => prot_Q9NZ71 | extracellular | - | RTEL1 | -
(No147) | pmet_HMR_6916 [mitochondria] + 8.16993e-06 prot_Q9NZ71 [extracellular] => ATP [mitochondria] + 4 H+ [mitochondria] + H2O [mitochondria] | several | - | RTEL1 | -
draw_prot_Q9NZC9 | 105.937 prot_pool => prot_Q9NZC9 | extracellular | - | SMARCAL1 | -
(No84) | pmet_HMR_6916 [mitochondria] + 8.16993e-06 prot_Q9NZC9 [extracellular] => ATP [mitochondria] + 4 H+ [mitochondria] + H2O [mitochondria] | several | - | SMARCAL1 | -
draw_prot_Q9NZJ5 | 125.215 prot_pool => prot_Q9NZJ5 | extracellular | - | EIF2AK3 | -
(No239) | pmet_HMR_9577 [cytosol] + 1.73611 prot_Q9NZJ5 [extracellular] => ADP [cytosol] + phosphoprotein [cytosol] | several | - | EIF2AK3 | -
draw_prot_Q9NZJ6 | 41.0536 prot_pool => prot_Q9NZJ6 | extracellular | - | COQ3 | -
draw_prot_Q9NZJ9 | 20.3058 prot_pool => prot_Q9NZJ9 | extracellular | - | NUDT4 | -
draw_prot_Q9NZL9 | 37.5515 prot_pool => prot_Q9NZL9 | extracellular | - | MAT2B | -
(No1) | pmet_HMR_3875 [cytosol] + 3.14584 prot_Q9NZL9 [extracellular] => Pi [cytosol] + PPi [cytosol] + SAM [cytosol] | several | - | MAT2B | -
draw_prot_Q9P035 | 43.159 prot_pool => prot_Q9P035 | extracellular | - | HACD3 | -
(No1) | pmet_HMR_2309 [cytosol] + 6.61376e-11 prot_Q9P035 [extracellular] => H2O [cytosol] + trans,cis-2,11-eicosadienoyl-CoA [cytosol] | several | - | HACD3 | -
(No1) | 6.61376e-11 prot_Q9P035 [extracellular] + pmet_HMR_2319 [cytosol] => H2O [cytosol] + trans,cis-2,13-docosadienoyl-CoA [cytosol] | several | - | HACD3 | -
(No1) | 6.61376e-11 prot_Q9P035 [extracellular] + pmet_HMR_2328 [cytosol] => H2O [cytosol] + trans,cis-2,15-tetracosadienoyl-CoA [cytosol] | several | - | HACD3 | -
(No1) | 6.61376e-11 prot_Q9P035 [extracellular] + pmet_HMR_2336 [cytosol] => H2O [cytosol] + trans,cis-2,17-hexacosadienoyl-CoA [cytosol] | several | - | HACD3 | -
(No1) | 6.61376e-11 prot_Q9P035 [extracellular] + pmet_HMR_2344 [cytosol] => H2O [cytosol] + trans,cis-2,13-eicosadienoyl-CoA [cytosol] | several | - | HACD3 | -
(No1) | 6.61376e-11 prot_Q9P035 [extracellular] + pmet_HMR_2349 [cytosol] => H2O [cytosol] + trans,cis-2,9-eicosadienoyl-CoA [cytosol] | several | - | HACD3 | -
(No1) | 6.61376e-11 prot_Q9P035 [extracellular] + pmet_HMR_2355 [cytosol] => H2O [cytosol] + trans,cis-2,11-docosadienoyl-CoA [cytosol] | several | - | HACD3 | -
(No1) | 6.61376e-11 prot_Q9P035 [extracellular] + pmet_HMR_2363 [cytosol] => H2O [cytosol] + trans,cis-2,8,11-eicosatrienoyl-CoA [cytosol] | several | - | HACD3 | -
(No1) | 6.61376e-11 prot_Q9P035 [extracellular] + pmet_HMR_2193 [cytosol] => (2E)-octadecenoyl-CoA [cytosol] + H2O [cytosol] | several | - | HACD3 | -
(No1) | 6.61376e-11 prot_Q9P035 [extracellular] + pmet_HMR_2203 [cytosol] => (2E)-eicosenoyl-CoA [cytosol] + H2O [cytosol] | several | - | HACD3 | -
(No1) | 6.61376e-11 prot_Q9P035 [extracellular] + pmet_HMR_2209 [cytosol] => (2E)-docosenoyl-CoA [cytosol] + H2O [cytosol] | several | - | HACD3 | -
(No1) | 6.61376e-11 prot_Q9P035 [extracellular] + pmet_HMR_2213 [cytosol] => (2E)-tetracosenoyl-CoA [cytosol] + H2O [cytosol] | several | - | HACD3 | -
(No1) | 6.61376e-11 prot_Q9P035 [extracellular] + pmet_HMR_2218 [cytosol] => (2E)-hexacosenoyl-CoA [cytosol] + H2O [cytosol] | several | - | HACD3 | -
(No1) | 6.61376e-11 prot_Q9P035 [extracellular] + pmet_HMR_2261 [cytosol] => (2E)-nonadecenoyl-CoA [cytosol] + H2O [cytosol] | several | - | HACD3 | -
(No1) | 6.61376e-11 prot_Q9P035 [extracellular] + pmet_HMR_2265 [cytosol] => (2E)-heneicosenoyl-CoA [cytosol] + H2O [cytosol] | several | - | HACD3 | -
(No1) | 6.61376e-11 prot_Q9P035 [extracellular] + pmet_HMR_2269 [cytosol] => (2E)-tricosenoyl-CoA [cytosol] + H2O [cytosol] | several | - | HACD3 | -
(No1) | 6.61376e-11 prot_Q9P035 [extracellular] + pmet_HMR_2480 [cytosol] => eicosa-(2E,8Z,11Z,14Z,17Z)-pentaenoyl-CoA [cytosol] + H2O [cytosol] | several | - | HACD3 | -
(No1) | 6.61376e-11 prot_Q9P035 [extracellular] + pmet_HMR_2491 [cytosol] => 2-trans-7,10,13,16,19-all-cis-docosahexaenoyl-CoA [cytosol] + H2O [cytosol] | several | - | HACD3 | -
(No1) | 6.61376e-11 prot_Q9P035 [extracellular] + pmet_HMR_2501 [cytosol] => 2-trans-9,12,15,18,21-all-cis-tetracosahexaenoyl-CoA [cytosol] + H2O [cytosol] | several | - | HACD3 | -
(No1) | 6.61376e-11 prot_Q9P035 [extracellular] + pmet_HMR_2518 [cytosol] => H2O [cytosol] + trans,cis,cis,cis,cis-2,10,13,16,19-docosapentaenoyl-CoA [cytosol] | several | - | HACD3 | -
(No1) | 6.61376e-11 prot_Q9P035 [extracellular] + pmet_HMR_2526 [cytosol] => H2O [cytosol] + trans,cis,cis,cis,cis-2,12,15,18,21-tetracosapentaenoyl-CoA [cytosol] | several | - | HACD3 | -
(No1) | 6.61376e-11 prot_Q9P035 [extracellular] + pmet_HMR_2535 [cytosol] => H2O [cytosol] + trans,cis,cis,cis-2,11,14,17-eicosatetraenoyl-CoA [cytosol] | several | - | HACD3 | -
(No1) | 6.61376e-11 prot_Q9P035 [extracellular] + pmet_HMR_2542 [cytosol] => H2O [cytosol] + trans,cis,cis,cis-2,13,16,19-docosatetraenoyl-CoA [cytosol] | several | - | HACD3 | -
(No1) | 6.61376e-11 prot_Q9P035 [extracellular] + pmet_HMR_2399 [cytosol] => 2-trans-9,12,15,18-all-cis-tetracosapentaenoyl-CoA [cytosol] + H2O [cytosol] | several | - | HACD3 | -
(No1) | 6.61376e-11 prot_Q9P035 [extracellular] + pmet_HMR_2419 [cytosol] => H2O [cytosol] + trans,cis,cis,cis-2,10,13,16-docosatetraenoyl-CoA [cytosol] | several | - | HACD3 | -
(No1) | 6.61376e-11 prot_Q9P035 [extracellular] + pmet_HMR_2428 [cytosol] => H2O [cytosol] + trans,cis,cis-2,11,14-eicosatrienoyl-CoA [cytosol] | several | - | HACD3 | -
(No1) | 6.61376e-11 prot_Q9P035 [extracellular] + pmet_HMR_2435 [cytosol] => H2O [cytosol] + trans,cis,cis-2,13,16-docasatrienoyl-CoA [cytosol] | several | - | HACD3 | -
draw_prot_Q9P0J1 | 61.0535 prot_pool => prot_Q9P0J1 | extracellular | - | PDP1 | -
(No1) | pmet_HMR_9516 [cytosol] + 4.83092e-05 prot_Q9P0J1 [extracellular] => [pyruvate dehydrogenase (acetyl transferring)] [cytosol] + Pi [cytosol] | several | - | PDP1 | -
draw_prot_Q9P1U0 | 13.9036 prot_pool => prot_Q9P1U0 | extracellular | - | POLR1H | -
(No6) | pmet_HMR_7161 [cytosol] + 9.27644e-07 prot_Q9P1U0 [extracellular] => PPi [cytosol] + RNA [cytosol] | several | - | POLR1H | -
draw_prot_Q9P1W9 | 34.1902 prot_pool => prot_Q9P1W9 | extracellular | - | PIM2 | -
(No69) | pmet_HMR_9577 [cytosol] + 1.73611 prot_Q9P1W9 [extracellular] => ADP [cytosol] + phosphoprotein [cytosol] | several | - | PIM2 | -
draw_prot_Q9P1Z3 | 86.0315 prot_pool => prot_Q9P1Z3 | extracellular | - | HCN3 | -
(No3) | pmet_HMR_4358 [cytosol] + 5.83567e-06 prot_Q9P1Z3 [extracellular] => ATP [cytosol] + pyruvate [cytosol] | several | - | HCN3 | -
draw_prot_Q9P289 | 46.5283 prot_pool => prot_Q9P289 | extracellular | - | STK26 | -
(No147) | pmet_HMR_9577 [cytosol] + 1.73611 prot_Q9P289 [extracellular] => ADP [cytosol] + phosphoprotein [cytosol] | several | - | STK26 | -
draw_prot_Q9P2D1 | 335.925 prot_pool => prot_Q9P2D1 | extracellular | - | CHD7 | -
(No122) | pmet_HMR_6916 [mitochondria] + 8.16993e-06 prot_Q9P2D1 [extracellular] => ATP [mitochondria] + 4 H+ [mitochondria] + H2O [mitochondria] | several | - | CHD7 | -
draw_prot_Q9P2J5 | 134.465 prot_pool => prot_Q9P2J5 | extracellular | - | LARS1 | -
(No2) | pmet_HMR_5141 [cytosol] + 0.000347222 prot_Q9P2J5 [extracellular] => AMP [cytosol] + L-leucyl-tRNA(leu) [cytosol] + PPi [cytosol] | several | - | LARS1 | -
draw_prot_Q9P2J9 | 59.9776 prot_pool => prot_Q9P2J9 | extracellular | - | PDP2 | -
(No2) | pmet_HMR_9516 [cytosol] + 4.83092e-05 prot_Q9P2J9 [extracellular] => [pyruvate dehydrogenase (acetyl transferring)] [cytosol] + Pi [cytosol] | several | - | PDP2 | -
draw_prot_Q9P2K8 | 186.909 prot_pool => prot_Q9P2K8 | extracellular | - | EIF2AK4 | -
(No132) | pmet_HMR_9577 [cytosol] + 1.73611 prot_Q9P2K8 [extracellular] => ADP [cytosol] + phosphoprotein [cytosol] | several | - | EIF2AK4 | -
draw_prot_Q9P2R7 | 50.3168 prot_pool => prot_Q9P2R7 | extracellular | - | SUCLA2 | -
(No1) | pmet_HMR_8662 [mitochondria] + 6.89275e-06 prot_Q9P2R7 [extracellular] => GDP [mitochondria] + itaconyl-CoA [mitochondria] + Pi [mitochondria] | several | - | SUCLA2 | -
(No1) | 1.26263e-05 prot_Q9P2R7 [extracellular] + pmet_HMR_8663 [mitochondria] => ATP [mitochondria] + CoA [mitochondria] + itaconate [mitochondria] | several | - | SUCLA2 | -
(No1) | 1.26263e-05 prot_Q9P2R7 [extracellular] + pmet_HMR_8667 [mitochondria] => ATP [mitochondria] + CoA [mitochondria] + mesaconate [mitochondria] | several | - | SUCLA2 | -
(No1) | 6.89275e-06 prot_Q9P2R7 [extracellular] + pmet_HMR_8668 [mitochondria] => GDP [mitochondria] + mesaconyl-CoA [mitochondria] + Pi [mitochondria] | several | - | SUCLA2 | -
(No2) | 3.91788e-06 prot_Q9P2R7 [extracellular] + pmet_HMR_4147 [mitochondria] => GDP [mitochondria] + Pi [mitochondria] + succinyl-CoA [mitochondria] | several | - | SUCLA2 | -
(No1) | 1.38198e-06 prot_Q9P2R7 [extracellular] + pmet_HMR_4152 [mitochondria] => ATP [mitochondria] + CoA [mitochondria] + succinate [mitochondria] | several | - | SUCLA2 | -
(reversible) (No1) | 9.92063e-07 prot_Q9P2R7 [extracellular] + pmet_HMR_8662_REV [mitochondria] => CoA [mitochondria] + GTP [mitochondria] + itaconate [mitochondria] | several | - | SUCLA2 | -
(reversible) (No1) | 4.72411e-06 prot_Q9P2R7 [extracellular] + pmet_HMR_8663_REV [mitochondria] => ADP [mitochondria] + itaconyl-CoA [mitochondria] + Pi [mitochondria] | several | - | SUCLA2 | -
(reversible) (No1) | 4.72411e-06 prot_Q9P2R7 [extracellular] + pmet_HMR_8667_REV [mitochondria] => ADP [mitochondria] + mesaconyl-CoA [mitochondria] + Pi [mitochondria] | several | - | SUCLA2 | -
(reversible) (No1) | 9.92063e-07 prot_Q9P2R7 [extracellular] + pmet_HMR_8668_REV [mitochondria] => CoA [mitochondria] + GTP [mitochondria] + mesaconate [mitochondria] | several | - | SUCLA2 | -
(reversible) (No2) | 1.38198e-06 prot_Q9P2R7 [extracellular] + pmet_HMR_4147_REV [mitochondria] => CoA [mitochondria] + GTP [mitochondria] + succinate [mitochondria] | several | - | SUCLA2 | -
(reversible) (No1) | 3.91788e-06 prot_Q9P2R7 [extracellular] + pmet_HMR_4152_REV [mitochondria] => ADP [mitochondria] + Pi [mitochondria] + succinyl-CoA [mitochondria] | several | - | SUCLA2 | -
draw_prot_Q9P2T1 | 37.874 prot_pool => prot_Q9P2T1 | extracellular | - | GMPR2 | -
(No1) | pmet_HMR_4419 [cytosol] + 0.000280112 prot_Q9P2T1 [extracellular] => IMP [cytosol] + NADP+ [cytosol] + NH3 [cytosol] | several | - | GMPR2 | -
draw_prot_Q9UBC3 | 95.7502 prot_pool => prot_Q9UBC3 | extracellular | - | DNMT3B | -
(No1) | pmet_HMR_8641 [nucleus] + 0.0213675 prot_Q9UBC3 [extracellular] => DNA-5-methylcytosine [nucleus] + H+ [nucleus] + SAH [nucleus] | several | - | DNMT3B | -
draw_prot_Q9UBD9 | 25.1758 prot_pool => prot_Q9UBD9 | extracellular | - | CLCF1 | -
(No7) | pmet_HMR_0645 [cytosol] + 4.69616e-06 prot_Q9UBD9 [extracellular] => fatty acid-LD-PE pool [cytosol] + sn-glycerol-3-PE [cytosol] | several | - | CLCF1 | -
draw_prot_Q9UBE8 | 58.2826 prot_pool => prot_Q9UBE8 | extracellular | - | NLK | -
(No53) | pmet_HMR_9577 [cytosol] + 0.000283447 prot_Q9UBE8 [extracellular] => ADP [cytosol] + phosphoprotein [cytosol] | several | - | NLK | -
draw_prot_Q9UBF8 | 91.3782 prot_pool => prot_Q9UBF8 | extracellular | - | PI4KB | -
(No2) | pmet_HMR_6546 [cytosol] + 0.000100281 prot_Q9UBF8 [extracellular] => 1-phosphatidyl-1D-myo-inositol-4-phosphate [cytosol] + ADP [cytosol] | several | - | PI4KB | -
draw_prot_Q9UBM1 | 22.1337 prot_pool => prot_Q9UBM1 | extracellular | - | PEMT | -
draw_prot_Q9UBM7 | 54.4888 prot_pool => prot_Q9UBM7 | extracellular | - | DHCR7 | -
draw_prot_Q9UBP0 | 67.1967 prot_pool => prot_Q9UBP0 | extracellular | - | SPAST | -
(No4) | pmet_HMR_6916 [mitochondria] + 2.13675e-05 prot_Q9UBP0 [extracellular] => ATP [mitochondria] + 4 H+ [mitochondria] + H2O [mitochondria] | several | - | SPAST | -
draw_prot_Q9UBQ0 | 20.5055 prot_pool => prot_Q9UBQ0 | extracellular | - | VPS29 | -
(No1) | pmet_HMR_3843 [cytosol] + 3.45495e-07 prot_Q9UBQ0 [extracellular] => Pi [cytosol] + serine [cytosol] | several | - | VPS29 | -
draw_prot_Q9UBQ7 | 35.668 prot_pool => prot_Q9UBQ7 | extracellular | - | GRHPR | -
draw_prot_Q9UBS0 | 53.4548 prot_pool => prot_Q9UBS0 | extracellular | - | RPS6KB2 | -
(No246) | pmet_HMR_9577 [cytosol] + 1.73611 prot_Q9UBS0 [extracellular] => ADP [cytosol] + phosphoprotein [cytosol] | several | - | RPS6KB2 | -
draw_prot_Q9UBT6 | 98.8076 prot_pool => prot_Q9UBT6 | extracellular | - | POLK | -
(No14) | pmet_HMR_7160 [cytosol] + 0.00677507 prot_Q9UBT6 [extracellular] => DNA [cytosol] + PPi [cytosol] | several | - | POLK | -
draw_prot_Q9UBV7 | 37.4055 prot_pool => prot_Q9UBV7 | extracellular | - | B4GALT7 | -
(No2) | pmet_HMR_0926 [cytosol] + 5.46162e-08 prot_Q9UBV7 [extracellular] => LacCer pool [cytosol] + UDP [cytosol] | several | - | B4GALT7 | -
draw_prot_Q9UDR5 | 102.131 prot_pool => prot_Q9UDR5 | extracellular | - | AASS | -
draw_prot_Q9UDW1 | 7.30838 prot_pool => prot_Q9UDW1 | extracellular | - | UQCR10 | -
(No9) | pmet_HMR_6918 [mitochondria] + 1.98413e-06 prot_Q9UDW1 [extracellular] => 2 ferrocytochrome C [mitochondria] + 4 H+ [cytosol] + ubiquinone [mitochondria] | several | - | UQCR10 | -
draw_prot_Q9UEE5 | 46.5577 prot_pool => prot_Q9UEE5 | extracellular | - | STK17A | -
(No215) | pmet_HMR_9577 [cytosol] + 1.73611 prot_Q9UEE5 [extracellular] => ADP [cytosol] + phosphoprotein [cytosol] | several | - | STK17A | -
draw_prot_Q9UEW8 | 59.4736 prot_pool => prot_Q9UEW8 | extracellular | - | STK39 | -
(No276) | pmet_HMR_9577 [cytosol] + 1.73611 prot_Q9UEW8 [extracellular] => ADP [cytosol] + phosphoprotein [cytosol] | several | - | STK39 | -
draw_prot_Q9UG56 | 46.6712 prot_pool => prot_Q9UG56 | extracellular | - | PISD | -
draw_prot_Q9UGJ0 | 63.0658 prot_pool => prot_Q9UGJ0 | extracellular | - | PRKAG2 | -
(No84) | pmet_HMR_9577 [cytosol] + 2.13675e-06 prot_Q9UGJ0 [extracellular] => ADP [cytosol] + phosphoprotein [cytosol] | several | - | PRKAG2 | -
draw_prot_Q9UGM6 | 40.1462 prot_pool => prot_Q9UGM6 | extracellular | - | WARS2 | -
(No1) | pmet_HMR_5149 [cytosol] + 0.000198413 prot_Q9UGM6 [extracellular] => AMP [cytosol] + L-tryptophanyl-tRNA(trp) [cytosol] + PPi [cytosol] | several | - | WARS2 | -
draw_prot_Q9UGP5 | 63.4819 prot_pool => prot_Q9UGP5 | extracellular | - | POLL | -
(No19) | pmet_HMR_7160 [cytosol] + 0.00677507 prot_Q9UGP5 [extracellular] => DNA [cytosol] + PPi [cytosol] | several | - | POLL | -
draw_prot_Q9UHD2 | 83.6411 prot_pool => prot_Q9UHD2 | extracellular | - | TBK1 | -
(No260) | pmet_HMR_9577 [cytosol] + 1.73611 prot_Q9UHD2 [extracellular] => ADP [cytosol] + phosphoprotein [cytosol] | several | - | TBK1 | -
draw_prot_Q9UHH9 | 49.1853 prot_pool => prot_Q9UHH9 | extracellular | - | IP6K2 | -
(No1) | pmet_HMR_7652 [cytosol] + 0.00925926 prot_Q9UHH9 [extracellular] => 5-pp-inspP5 [cytosol] + ADP [cytosol] | several | - | IP6K2 | -
(No1) | 0.00925926 prot_Q9UHH9 [extracellular] + pmet_HMR_8835 [cytosol] => 1D-myo-inositol-1,3,4,5,6-pentakisphosphate [cytosol] + Pi [cytosol] + PPi [cytosol] | several | - | IP6K2 | -
draw_prot_Q9UHI6 | 92.2398 prot_pool => prot_Q9UHI6 | extracellular | - | DDX20 | -
(No13) | pmet_HMR_6916 [mitochondria] + 1.25125e-05 prot_Q9UHI6 [extracellular] => ATP [mitochondria] + 4 H+ [mitochondria] + H2O [mitochondria] | several | - | DDX20 | -
draw_prot_Q9UHK6 | 42.3864 prot_pool => prot_Q9UHK6 | extracellular | - | AMACR | -
(No23) | 4.56121e-06 prot_Q9UHK6 [extracellular] + pmet_HMR_6432 [mitochondria] => 11-carboxy-alpha-tocotrienol [mitochondria] + AMP [mitochondria] + H2O2 [mitochondria] + NADH [mitochondria] + PPi [mitochondria] + propanoyl-CoA [mitochondria] | several | - | AMACR | -
(No26) | 4.56121e-06 prot_Q9UHK6 [extracellular] + pmet_HMR_6433 [mitochondria] => 9-carboxy-alpha-tocotrienol [mitochondria] + acetyl-CoA [mitochondria] + AMP [mitochondria] + H2O2 [mitochondria] + NADH [mitochondria] + PPi [mitochondria] | several | - | AMACR | -
(No26) | 4.56121e-06 prot_Q9UHK6 [extracellular] + pmet_HMR_6435 [mitochondria] => 5-carboxy-alpha-chromanol [mitochondria] + acetyl-CoA [mitochondria] + AMP [mitochondria] + H2O2 [mitochondria] + NADH [mitochondria] + PPi [mitochondria] | several | - | AMACR | -
(No23) | 4.56121e-06 prot_Q9UHK6 [extracellular] + pmet_HMR_6436 [mitochondria] => 3-carboxy-alpha-chromanol [mitochondria] + AMP [mitochondria] + H2O2 [mitochondria] + NADH [mitochondria] + PPi [mitochondria] + propanoyl-CoA [mitochondria] | several | - | AMACR | -
(No26) | 4.56121e-06 prot_Q9UHK6 [extracellular] + pmet_HMR_6448 [mitochondria] => 9-carboxy-gamma-tocotrienol [mitochondria] + acetyl-CoA [mitochondria] + AMP [mitochondria] + H2O2 [mitochondria] + NADH [mitochondria] + PPi [mitochondria] | several | - | AMACR | -
(No23) | 4.56121e-06 prot_Q9UHK6 [extracellular] + pmet_HMR_6450 [mitochondria] => 7-carboxy-gamma-tocotrienol [mitochondria] + AMP [mitochondria] + H2O2 [mitochondria] + NADH [mitochondria] + PPi [mitochondria] + propanoyl-CoA [mitochondria] | several | - | AMACR | -
(No26) | 4.56121e-06 prot_Q9UHK6 [extracellular] + pmet_HMR_6451 [mitochondria] => 5-carboxy-gamma-chromanol [mitochondria] + acetyl-CoA [mitochondria] + AMP [mitochondria] + H2O2 [mitochondria] + NADH [mitochondria] + PPi [mitochondria] | several | - | AMACR | -
(No23) | 4.56121e-06 prot_Q9UHK6 [extracellular] + pmet_HMR_6453 [mitochondria] => AMP [mitochondria] + gamma-carboxyethyl-hydroxychroman [mitochondria] + H2O2 [mitochondria] + NADH [mitochondria] + PPi [mitochondria] + propanoyl-CoA [mitochondria] | several | - | AMACR | -
(No23) | 4.56121e-06 prot_Q9UHK6 [extracellular] + pmet_HMR_6471 [mitochondria] => 9-carboxy-gamma-chromanol [mitochondria] + acetyl-CoA [mitochondria] + AMP [mitochondria] + H2O2 [mitochondria] + NADH [mitochondria] + PPi [mitochondria] | several | - | AMACR | -
(No23) | 4.56121e-06 prot_Q9UHK6 [extracellular] + pmet_HMR_6472 [mitochondria] => 7-carboxy-gamma-chromanol [mitochondria] + AMP [mitochondria] + H2O2 [mitochondria] + NADH [mitochondria] + PPi [mitochondria] + propanoyl-CoA [mitochondria] | several | - | AMACR | -
(No23) | 4.56121e-06 prot_Q9UHK6 [extracellular] + pmet_HMR_6473 [mitochondria] => 5-carboxy-gamma-chromanol [mitochondria] + acetyl-CoA [mitochondria] + AMP [mitochondria] + H2O2 [mitochondria] + NADH [mitochondria] + PPi [mitochondria] | several | - | AMACR | -
draw_prot_Q9UHN1 | 54.9105 prot_pool => prot_Q9UHN1 | extracellular | - | POLG2 | -
(No23) | pmet_HMR_7160 [cytosol] + 0.00677507 prot_Q9UHN1 [extracellular] => DNA [cytosol] + PPi [cytosol] | several | - | POLG2 | -
draw_prot_Q9UHY7 | 28.9323 prot_pool => prot_Q9UHY7 | extracellular | - | ENOPH1 | -
draw_prot_Q9UI09 | 17.1142 prot_pool => prot_Q9UI09 | extracellular | - | NDUFA12 | -
(No32) | pmet_HMR_6921 [mitochondria] + 2.37417e-07 prot_Q9UI09 [extracellular] => 4 H+ [cytosol] + NAD+ [mitochondria] + ubiquinol [mitochondria] | several | - | NDUFA12 | -
draw_prot_Q9UI12 | 55.8825 prot_pool => prot_Q9UI12 | extracellular | - | ATP6V1H | -
(No7) | pmet_HMR_6916 [mitochondria] + 1.16713e-06 prot_Q9UI12 [extracellular] => ATP [mitochondria] + 4 H+ [mitochondria] + H2O [mitochondria] | several | - | ATP6V1H | -
draw_prot_Q9UI32 | 66.3222 prot_pool => prot_Q9UI32 | extracellular | - | GLS2 | -
draw_prot_Q9UIJ7 | 25.5652 prot_pool => prot_Q9UIJ7 | extracellular | - | AK3 | -
(No5) | pmet_HMR_4002 [cytosol] + 2.37417e-06 prot_Q9UIJ7 [extracellular] => AMP [cytosol] + ATP [cytosol] | several | - | AK3 | -
(No5) | 2.37417e-06 prot_Q9UIJ7 [extracellular] + pmet_HMR_4004 [mitochondria] => AMP [mitochondria] + ATP [mitochondria] | several | - | AK3 | -
(No8) | 2.37417e-06 prot_Q9UIJ7 [extracellular] + pmet_HMR_4480 [cytosol] => ATP [cytosol] + dAMP [cytosol] | several | - | AK3 | -
(reversible) (No5) | 2.37417e-06 prot_Q9UIJ7 [extracellular] + pmet_HMR_4002_REV [cytosol] => 2 ADP [cytosol] | several | - | AK3 | -
(reversible) (No5) | 2.37417e-06 prot_Q9UIJ7 [extracellular] + pmet_HMR_4004_REV [mitochondria] => 2 ADP [mitochondria] | several | - | AK3 | -
(reversible) (No8) | 2.37417e-06 prot_Q9UIJ7 [extracellular] + pmet_HMR_4480_REV [cytosol] => ADP [cytosol] + dADP [cytosol] | several | - | AK3 | -
draw_prot_Q9UIK4 | 42.8976 prot_pool => prot_Q9UIK4 | extracellular | - | DAPK2 | -
(No16) | pmet_HMR_9577 [cytosol] + 1.73611 prot_Q9UIK4 [extracellular] => ADP [cytosol] + phosphoprotein [cytosol] | several | - | DAPK2 | -
draw_prot_Q9UIY3 | 33.8925 prot_pool => prot_Q9UIY3 | extracellular | - | RWDD2A | -
(No1) | pmet_HMR_4089 [cytosol] + 2.04549e-06 prot_Q9UIY3 [extracellular] => CO2 [cytosol] + H+ [cytosol] + NADPH [cytosol] + pyruvate [cytosol] | several | - | RWDD2A | -
draw_prot_Q9UJ14 | 70.4665 prot_pool => prot_Q9UJ14 | extracellular | - | GGT7 | -
(No3) | pmet_HMR_4175 [cytosol] + 2.41546e-07 prot_Q9UJ14 [extracellular] => cys-gly [cytosol] + glutamate [cytosol] | several | - | GGT7 | -
(No3) | 2.41546e-07 prot_Q9UJ14 + pmet_HMR_4176 => cys-gly + glutamate | extracellular | - | GGT7 | -
(No3) | 2.41546e-07 prot_Q9UJ14 [extracellular] + pmet_HMR_8769 [cytosol] => (5-L-glutamyl)-L-amino acid [extracellular] + cys-gly [extracellular] | several | - | GGT7 | -
(No3) | 2.41546e-07 prot_Q9UJ14 + pmet_HMR_1084 => 5-L-gamma-glutamyl + LTD4 | extracellular | - | GGT7 | -
draw_prot_Q9UJ37 | 41.9389 prot_pool => prot_Q9UJ37 | extracellular | - | ST6GALNAC2 | -
(No1) | pmet_HMR_0849 [cytosol] + 0.00047081 prot_Q9UJ37 [extracellular] => CMP [cytosol] + GM2 [cytosol] | several | - | ST6GALNAC2 | -
draw_prot_Q9UJ70 | 37.3754 prot_pool => prot_Q9UJ70 | extracellular | - | NAGK | -
draw_prot_Q9UJA2 | 32.5931 prot_pool => prot_Q9UJA2 | extracellular | - | CRLS1 | -
draw_prot_Q9UJA3 | 93.6959 prot_pool => prot_Q9UJA3 | extracellular | - | MCM8 | -
(No69) | pmet_HMR_6916 [mitochondria] + 8.16993e-06 prot_Q9UJA3 [extracellular] => ATP [mitochondria] + 4 H+ [mitochondria] + H2O [mitochondria] | several | - | MCM8 | -
draw_prot_Q9UJV9 | 69.8371 prot_pool => prot_Q9UJV9 | extracellular | - | DDX41 | -
(No131) | pmet_HMR_6916 [mitochondria] + 1.25125e-05 prot_Q9UJV9 [extracellular] => ATP [mitochondria] + 4 H+ [mitochondria] + H2O [mitochondria] | several | - | DDX41 | -
draw_prot_Q9UK32 | 83.8712 prot_pool => prot_Q9UK32 | extracellular | - | RPS6KA6 | -
(No38) | pmet_HMR_9577 [cytosol] + 1.73611 prot_Q9UK32 [extracellular] => ADP [cytosol] + phosphoprotein [cytosol] | several | - | RPS6KA6 | -
draw_prot_Q9UKE5 | 154.942 prot_pool => prot_Q9UKE5 | extracellular | - | TNIK | -
(No190) | pmet_HMR_9577 [cytosol] + 1.73611 prot_Q9UKE5 [extracellular] => ADP [cytosol] + phosphoprotein [cytosol] | several | - | TNIK | -
draw_prot_Q9UKG9 | 70.1777 prot_pool => prot_Q9UKG9 | extracellular | - | CROT | -
draw_prot_Q9UKI8 | 86.6989 prot_pool => prot_Q9UKI8 | extracellular | - | TLK1 | -
(No275) | pmet_HMR_9577 [cytosol] + 1.73611 prot_Q9UKI8 [extracellular] => ADP [cytosol] + phosphoprotein [cytosol] | several | - | TLK1 | -
draw_prot_Q9UKK9 | 24.3273 prot_pool => prot_Q9UKK9 | extracellular | - | NUDT5 | -
(No1) | pmet_HMR_7144 [cytosol] + 7.93651e-06 prot_Q9UKK9 [extracellular] => AMP [cytosol] + ribose-5-phosphate [cytosol] | several | - | NUDT5 | -
(No1) | 1.9984e-06 prot_Q9UKK9 [extracellular] + pmet_HMR_8443 [cytosol] => AMP [cytosol] + glucose-1-phosphate [cytosol] | several | - | NUDT5 | -
draw_prot_Q9UKU7 | 45.0694 prot_pool => prot_Q9UKU7 | extracellular | - | ACAD8 | -
(No4) | pmet_HMR_3212 [mitochondria] + 2.86369e-08 prot_Q9UKU7 [extracellular] => acrylyl-CoA [mitochondria] + FADH2 [mitochondria] | several | - | ACAD8 | -
(No4) | 2.86369e-08 prot_Q9UKU7 [extracellular] + pmet_HMR_3163 [mitochondria] => crotonyl-CoA [mitochondria] + FADH2 [mitochondria] | several | - | ACAD8 | -
(No9) | 2.86369e-08 prot_Q9UKU7 [extracellular] + pmet_HMR_4480 [cytosol] => ATP [cytosol] + dAMP [cytosol] | several | - | ACAD8 | -
(reversible) (No4) | 2.86369e-08 prot_Q9UKU7 [extracellular] + pmet_HMR_3212_REV [mitochondria] => FAD [mitochondria] + propanoyl-CoA [mitochondria] | several | - | ACAD8 | -
(reversible) (No9) | 2.86369e-08 prot_Q9UKU7 [extracellular] + pmet_HMR_4480_REV [cytosol] => ADP [cytosol] + dADP [cytosol] | several | - | ACAD8 | -
draw_prot_Q9UKX7 | 50.1435 prot_pool => prot_Q9UKX7 | extracellular | - | NUP50 | -
(No4) | pmet_HMR_7796 [cytosol] + 7.01459e-10 prot_Q9UKX7 [extracellular] => UTP [nucleus] | several | - | NUP50 | -
(reversible) (No4) | 7.01459e-10 prot_Q9UKX7 [extracellular] + pmet_HMR_7796_REV [nucleus] => UTP [cytosol] | several | - | NUP50 | -
draw_prot_Q9UL54 | 138.251 prot_pool => prot_Q9UL54 | extracellular | - | TAOK2 | -
(No184) | pmet_HMR_9577 [cytosol] + 1.73611 prot_Q9UL54 [extracellular] => ADP [cytosol] + phosphoprotein [cytosol] | several | - | TAOK2 | -
draw_prot_Q9ULD0 | 114.48 prot_pool => prot_Q9ULD0 | extracellular | - | OGDHL | -
(No6) | pmet_HMR_4239 [mitochondria] + 3.97393e-06 prot_Q9ULD0 [extracellular] => CO2 [mitochondria] + glutaryl-CoA [mitochondria] + H+ [mitochondria] + NADH [mitochondria] | several | - | OGDHL | -
(No3) | 3.97393e-06 prot_Q9ULD0 [extracellular] + pmet_HMR_4599 [mitochondria] => CO2 [mitochondria] + S-glutaryldihydrolipoamide [mitochondria] | several | - | OGDHL | -
(No3) | 3.97393e-06 prot_Q9ULD0 [extracellular] + pmet_HMR_4209 [mitochondria] => 3-carboxy-1-hydroxypropyl-ThPP [mitochondria] + CO2 [mitochondria] | several | - | OGDHL | -
(No6) | 3.97393e-06 prot_Q9ULD0 [extracellular] + pmet_HMR_5297 [mitochondria] => CO2 [mitochondria] + H+ [mitochondria] + NADH [mitochondria] + succinyl-CoA [mitochondria] | several | - | OGDHL | -
(No3) | 3.97393e-06 prot_Q9ULD0 [extracellular] + pmet_HMR_6411 [mitochondria] => CO2 [mitochondria] + S-succinyldihydrolipoamide [mitochondria] | several | - | OGDHL | -
(No3) | 3.97393e-06 prot_Q9ULD0 [extracellular] + pmet_HMR_6413 [mitochondria] => S-succinyldihydrolipoamide [mitochondria] + thiamin-PP [mitochondria] | several | - | OGDHL | -
draw_prot_Q9ULG1 | 176.752 prot_pool => prot_Q9ULG1 | extracellular | - | INO80 | -
(No72) | pmet_HMR_6916 [mitochondria] + 8.16993e-06 prot_Q9ULG1 [extracellular] => ATP [mitochondria] + 4 H+ [mitochondria] + H2O [mitochondria] | several | - | INO80 | -
draw_prot_Q9ULL4 | 206.846 prot_pool => prot_Q9ULL4 | extracellular | - | PLXNB3 | -
(No8) | pmet_HMR_1659 [cytosol] + 1.07666e-06 prot_Q9ULL4 [extracellular] => ADP [cytosol] + choloyl-CoA [peroxisome] + Pi [cytosol] | several | - | PLXNB3 | -
(No8) | 1.07666e-06 prot_Q9ULL4 [extracellular] + pmet_HMR_3008 [cytosol] => ADP [cytosol] + Pi [cytosol] + propanoyl-CoA [peroxisome] | several | - | PLXNB3 | -
(No8) | 1.07666e-06 prot_Q9ULL4 [extracellular] + pmet_HMR_3011 [cytosol] => ADP [cytosol] + palmitoyl-CoA [peroxisome] + Pi [cytosol] | several | - | PLXNB3 | -
(No8) | 1.07666e-06 prot_Q9ULL4 [extracellular] + pmet_HMR_3013 [cytosol] => ADP [cytosol] + linoleoyl-CoA [peroxisome] + Pi [cytosol] | several | - | PLXNB3 | -
(No8) | 1.07666e-06 prot_Q9ULL4 [extracellular] + pmet_HMR_3014 [cytosol] => ADP [cytosol] + arachidonyl-CoA [peroxisome] + Pi [cytosol] | several | - | PLXNB3 | -
(No8) | 1.07666e-06 prot_Q9ULL4 [extracellular] + pmet_HMR_3017 [cytosol] => (13Z)-eicosenoyl-CoA [peroxisome] + ADP [cytosol] + Pi [cytosol] | several | - | PLXNB3 | -
draw_prot_Q9ULV0 | 213.67 prot_pool => prot_Q9ULV0 | extracellular | - | MYO5B | -
(No2) | pmet_HMR_2513 [peroxisome] + 1.87688e-05 prot_Q9ULV0 [extracellular] => (4Z,7Z,10Z,13Z,16Z,19Z)-docosahexaenoyl-CoA [peroxisome] + acetyl-CoA [peroxisome] | several | - | MYO5B | -
(No2) | 1.87688e-05 prot_Q9ULV0 [extracellular] + pmet_HMR_2411 [peroxisome] => (4Z,7Z,10Z,13Z,16Z)-docosapentaenoyl-CoA [peroxisome] + acetyl-CoA [peroxisome] | several | - | MYO5B | -